KBase model GCF_000202835.1: Lipopolysaccharide Biosynthesis / Recycling
Organism: Acidiphilium multivorum AIU301
10 reactions.
The model file names no subsystems; reactions are grouped by the subsystem or pathway that their identifiers have in BiGG, VMH, KEGG or MetaCyc, so a group may be only a fragment of its pathway.

1. LPS heptose kinase I (LPS core synthesis)
   ATP + heptosyl-heptosyl-kdo2-lipidA → ADP + 4 H+ + phospho-heptosyl-heptosyl-kdo2-lipidA  (cytosol)

2. heptosyltransferase III (LPS core synthesis)
   ADP-L-glycero-D-manno-heptose + phospho-heptosyl-heptosyl-kdo2-lipidA → ADP + heptosyl-phospho-heptosyl-heptosyl-kdo2-lipidA  (cytosol)

3. LPS heptose kinase II (LPS core synthesis)
   ATP + heptosyl-phospho-heptosyl-heptosyl-kdo2-lipidA → ADP + H+ + phospho-heptosyl-phospho-heptosyl-heptosyl-kdo2-lipidA  (cytosol)

4. 3-deoxy-D-manno-octulosonic acid transferase III (LPS core biosynthesis)
   CMP-KDO + phospho-heptosyl-phospho-heptosyl-heptosyl-kdo2-lipidA → CMP + H+ + kdo-phospho-heptosyl-phospho-heptosyl-heptosyl-kdo2-lipidA  (cytosol)

5. rhamnosyltransferase I (LPS core biosynthesis)
   4 H+ + dTDP-rhamnose + kdo-phospho-heptosyl-phospho-heptosyl-heptosyl-kdo2-lipidA → dTDP + inner core oligosaccharide lipid A  (cytosol)

6. glucosyltransferase I (LPS core synthesis)
   UDP-glucose + inner core oligosaccharide lipid A → UDP + 4 H+ + glucosyl-inner core oligosaccharide lipid A  (cytosol)

7. galactosyltransferase I (LPS core synthesis)
   UDP-glucose + glucosyl-inner core oligosaccharide lipid A → UDP + galactosyl-glucosyl-inner core oligosaccharide lipid A  (cytosol)

8. glucosyltransferase II (LPS core synthesis)
   UDP-glucose + galactosyl-glucosyl-inner core oligosaccharide lipid A → UDP + glucosyl-galactosyl-glucosyl-inner core oligosaccharide lipid A  (cytosol)

9. glucosyltransferase III (LPS core synthesis)
   UDP-glucose + glucosyl-galactosyl-glucosyl-inner core oligosaccharide lipid A → UDP + glucosyl-glucosyl-galactosyl-glucosyl-inner core oligosaccharide lipid A  (cytosol)

10. heptosyltransferase IV (LPS core synthesis)
   ADP-L-glycero-D-manno-heptose + glucosyl-glucosyl-galactosyl-glucosyl-inner core oligosaccharide lipid A → ADP + core oligosaccharide lipid A  (cytosol)